One subsystem of 1898205.8 (emmamglass/ProbioticsAndWomensHealth), a genome-scale metabolic model of Oscillospiraceae bacterium: 24 reactions and 19 genes.
The model file names no subsystems; reactions are grouped by the subsystem or pathway that their identifiers have in BiGG, VMH, KEGG or MetaCyc, so a group may be only a fragment of its pathway.
The model names genes by KEGG entries, such as mvi:X808_15420. These are probably homologs, not this organism's own genes.

reaction | equation | compartment | EC | gene rule | PMID
2-N-acetyl-L-ornithine:2-oxoglutarate 5-aminotransferase | 2-Oxoglutarate + N-Acetylornithine <=> L-Glutamate + 2-Acetamido-5-oxopentanoate | cytosol | 2.6.1.11 | mvi:X808_15420 or rbp:B6259_00730 | -
ATP-L-glutamate 5-phosphotransferase | ATP + L-Glutamate <=> L-Glutamyl 5-phosphate + ADP | cytosol | 2.7.2.11 | capr:EQM14_15885 | -
Glutamate-5-Semialdehyde Dehydrogenase, Glyoxysome | NADPH + H+ + L-Glutamyl 5-phosphate => L-Glutamate5-semialdehyde + NADP + Phosphate | cytosol | 1.2.1.41 | capr:EQM14_15880 | -
2-N-acetyl-L-ornithine:L-glutamate N-acetyltransferase | L-Glutamate + N-Acetylornithine <=> Ornithine + N-Acetyl-L-glutamate | cytosol | 2.3.1.35 | capr:EQM14_01345 | -
Carbamoyl-phosphate:L-ornithine carbamoyltransferase | Ornithine + Carbamoylphosphate => Phosphate + H+ + Citrulline | cytosol | 2.1.3.3 | rbp:B6259_00735 | -
ACETYLGLUTKIN-RXN | N-Acetyl-L-glutamate + ATP <=> ADP + n-acetylglutamyl-phosphate | cytosol | 2.7.2.8 | capr:EQM14_01350 | -
N-Acetyl-G-Glutamyl-Phosphate Reductase, Irreversible, Mitochondrial | NADPH + n-acetylglutamyl-phosphate + H+ <=> NADP + Phosphate + 2-Acetamido-5-oxopentanoate | cytosol | 1.2.1.38 | ruk:A4V00_00550 | -
Amino-Acid N-Acetyltransferase | Acetyl-CoA + L-Glutamate => CoA + H+ + N-Acetyl-L-glutamate | cytosol | 2.3.1.1 | capr:EQM14_01345 | -
ATP:creatine N-phosphotransferase | Creatine + ATP <=> Phosphocreatine + ADP + H+ | cytosol | 2.7.3.2 | opr:Ocepr_1794 | -
1-pyrroline-5-carboxylate reductase | L-Proline + NADP <=> 1-Pyrroline-5-carboxylate + NADPH + 2 H+ | cytosol | 1.5.1.2 | fpla:A4U99_07255 | -
1-pyrroline-5-carboxylate reductase | NAD + L-Proline <=> NADH + 2 H+ + 1-Pyrroline-5-carboxylate | cytosol | 1.5.1.2 | fpla:A4U99_07255 | -
HPROa | trans-4-Hydroxy-L-proline + NAD <=> 3-Hydroxy-L-1-pyrroline-5-carboxylate + NADH + 2 H+ | cytosol | 1.5.1.2 | fpla:A4U99_07255 | -
L-hydroxyproline dehydrogenase (NADP) | NADP + trans-4-Hydroxy-L-proline <=> NADPH + 2 H+ + 3-Hydroxy-L-1-pyrroline-5-carboxylate | cytosol | 1.5.1.2 | fpla:A4U99_07255 | -
Urea-1-carboxylate amidohydrolase | Allophanate + H2O + 3 H+ => 2 CO2 + 2 NH3 | cytosol | 3.5.1.54 | ndp:E2C04_14660 | -
D-Aspartate:2-oxoglutarate aminotransferase | D-Aspartate + 4-Hydroxy-2-oxoglutarate <=> 4-Hydroxy-L-glutamate + Oxaloacetate | cytosol | 2.6.1.21 | csb:CLSA_c30930 | -
5-Aminopentanoate:lipoate oxidoreductase (cyclizing) | (R)-Lipoic acid + 5-Aminopentanoate <=> D-Proline + Dihydrolipoate | cytosol | 1.21.4.1 | lacy:A4V08_05170 | -
4-Guanidinobutanamide amidohydrolase | 4-Guanidinobutanamide + H2O => 4-Guanidinobutanoate + NH3 | cytosol | 3.5.1.4 | lagg:B0E33_10030 | -
N4-Acetylaminobutanal:NAD+ oxidoreductase | N4-Acetylaminobutanal + H2O + NAD <=> 4-Acetamidobutanoate + NADH + 2 H+ | cytosol | 1.2.1.3 | dsy:DSY1102 | -
4-Aminobutyraldehyde:NAD+ oxidoreductase | 4-Aminobutanal + H2O + NADP <=> GABA + NADPH + 2 H+ | cytosol | 1.2.1.3 | dsy:DSY1102 | -
1-pyrroline dehydrogenase | H2O + NAD + 4-Aminobutanal <=> NADH + 2 H+ + GABA | cytosol | 1.2.1.-, 1.2.1.19, 1.2.1.3 | dsy:DSY1102 | -
ARGDC | L-Arginine + H+ <=> Agmatine + CO2 | cytosol | 4.1.1.19 | capr:EQM14_15230 | -
Acetyl-Coa:Putrescine N-Acetyltransferase | Putrescine + Acetyl-CoA => N-Acetylputrescine + CoA + H+ | cytosol | 2.3.1.57 | lme:LEUM_0565 | -
Creatinine iminohydrolase | Creatinine + H2O + H+ <=> N-Methylhydantoin + NH3 | cytosol | 3.5.4.1, 3.5.4.21 | loki:Lokiarch_40350 | -
N-Methylimidazolidine-2,4-dione amidohydrolase (ATP-hydrolysing) | N-Methylhydantoin + 2 H2O + ATP => N-Carbamoylsarcosine + ADP + Phosphate + 2 H+ | cytosol | 3.5.2.14 | msj:MSSAC_2880 | -

Subsystem: Arginine and proline metabolism